A KEGG organism pathway
Organism: Anaplasma marginale Dawn (Prokaryotes > Bacteria > Alphaproteobacteria > Anaplasma)
Projected from a reference pathway through KEGG orthologs, so not all of it need apply to this organism.

Reactions:
  D-Alanine => D-Alanyl-D-alanine. ATP + 2 D-Alanine <=> ADP + Orthophosphate + D-Alanyl-D-alanine (R01150, EC 6.3.2.4). Catalysed by D-alanine-D-alanine ligase: U370_00770.
  D-Glutamate => UDP-N-acetylmuramoyl-L-alanyl-D-glutamate. ATP + UDP-N-acetylmuramoyl-L-alanine + D-Glutamate <=> ADP + Orthophosphate + UDP-N-acetylmuramoyl-L-alanyl-D-glutamate (R02783, EC 6.3.2.9). Catalysed by UDP-N-acetylmuramoylalanine--D-glutamate ligase: U370_00900.
  LL-2,6-Diaminoheptanedioate <=> meso-2,6-Diaminoheptanedioate (R02735, EC 5.1.1.7). Catalysed by diaminopimelate epimerase: U370_04970.

This pathway is D-Amino acid metabolism - Anaplasma marginale Dawn.
KEGG pathway amw00470
Class: Metabolism > Metabolism of other amino acids
